861.5 (emmamglass/PATHGENN), a genome-scale metabolic model of Fusobacterium ulcerans: subsystems with one or two reactions
The model file names no subsystems; reactions are grouped by the subsystem or pathway that their identifiers have in BiGG, VMH, KEGG or MetaCyc, so a group may be only a fragment of its pathway.
Identifiers like aey:CDG81_05300 are KEGG genes, often of other species, which seem to stand in for this genome's matching genes.

glycerol degradation V
- Glycerone + Phosphoenolpyruvate → Glycerone-phosphate + Pyruvate in the cytosol. Phosphoenolpyruvate:glycerone phosphotransferase (EC 2.7.1.121), encoded by aey:CDG81_05300 or ful:C4N20_15310 or ful:C4N20_15305 or ful:C4N20_08130 or ful:C4N20_15315 or tpro:Ga0080559_TMP3676 or plap:EAO79_14435.

cyanate degradation
- H2CO3 + H+ ⇌ H2O + CO2 in the cytosol. Carbonic acid hydro-lyase (EC 4.2.1.1), encoded by aza:AZKH_0511 or azi:AzCIB_0428.

trehalose degradation I (low osmolarity)
- H2O + Trehalose 6-phosphate ⇌ beta-D-Glucose + beta-D-Glucose 6-phosphate in the cytosol. R06113 (EC 3.2.1.122, 3.2.1.93), encoded by ful:C4N20_08455 or ful:C4N20_04410.

Polyketide sugar unit biosynthesis
- dTDP-3-amino-3,4,6-trideoxy-alpha-D-glucose + 2 S-Adenosyl-L-methionine → dTDP-alpha-D-desosamine + 2 S-Adenosyl-homocysteine + 2 H+ in the cytosol. S-Adenosyl-L-Methionine:Dtdp-3-Amino-3,4,6-Trideoxy-Alpha-D-Glucopyranose 3-N,N-Dimethyltransferase (EC 2.1.1.234), encoded by ahg:AHOG_15450.

Chloroalkane and chloroalkene degradation
- cis-3-Chloro-2-propene-1-ol + NAD ⇌ cis-3-Chloroallyl aldehyde + NADH + H+ in the cytosol. cis-3-Chloro-2-propene-1-ol:NAD+ oxidoreductase (EC 1.1.1.1), encoded by ful:C4N20_07835 or ajo:RZ95_07805.
- Ethyne + H2O + ATP + H+ + Reducedferredoxin ⇌ Ethylene + ADP + Phosphate + Oxidizedferredoxin in the cytosol. Reduced Ferredoxin:Acetylene Oxidoreductase (Atp-Hydrolysing) (EC 1.18.6.1), encoded by ful:C4N20_09580 or dwd:DSCW_30950 or puf:UFO1_2880 or cpas:Clopa_4846.

Naphthalene degradation
- (2-Naphthyl)methanol + NAD ⇌ 2-Naphthaldehyde + NADH + H+ in the cytosol. Alcohol:Nad+ Oxidoreductase (EC 1.1.1.1), encoded by ful:C4N20_07835 or ajo:RZ95_07805.
- 1-Naphthalenemethanol + NAD ⇌ 1-Naphthaldehyde + NADH + H+ in the cytosol. 1-Hydroxymethylnaphthalene:Nad+ Oxidoreductase (EC 1.1.1.1), encoded by ful:C4N20_07835 or ajo:RZ95_07805.

ribose phosphorylation
- Ribose ⇌ beta-D-Ribofuranose in the cytosol. D-Ribose Pyranase (EC 5.-.-.-, 5.4.99.-, 5.4.99.62), encoded by ful:C4N20_12610.

enterobacterial common antigen biosynthesis
- Undecaprenylphosphate + UDP-N-acetylglucosamine ⇌ Undecaprenyl diphospho N-acetyl-glucosamine + UMP in the cytosol. Udp-N-Acetyl-D-Glucosamine:Undecaprenyl-Phosphate N-Acetyl-D-Glucosamine Phosphotransferase (EC 2.7.8.33), encoded by bun:Bun01g_12450 or dti:Desti_2538.

S-methyl-5'-thioadenosine degradation III
- 5-Methylthioadenosine + H2O + H+ ⇌ 5'-Deoxy-5'-methylthioinosine + NH3 in the cytosol. S-Methyl-5'-Thioadenosine Amidohydrolase (EC 3.5.4.31), encoded by cbol:CGC65_11185 or barc:AOA65_0527 or mmil:sm9_0006 or crs:FQB35_05575 or ful:C4N20_05610.

Fatty acid elongation
- Butyryl-CoA + Acetyl-CoA ⇌ 3-Oxohexanoyl-CoA + CoA in the cytosol. Acetyl-Coa C-Acyltransferase, Putative / 3-Ketoacyl-Coa Thiolase, Putative (EC 2.3.1.16, 2.3.1.9), encoded by ful:C4N20_16090 or ful:C4N20_11775.

Penicillin and cephalosporin biosynthesis
- Cephalosporin C + H2O ⇌ Deacetylcephalosporin C + Acetate + H+ in the cytosol. Cephalosporin-C acetylhdrolase (EC 3.1.1.41), encoded by bae:BATR1942_20230 or ful:C4N20_05240.

Steroid degradation
- 3-HSA + FMNH2 + O2 → FMN + 3,4-Dihydroxy-9,10-secoandrosta-1,3,5(10)-triene-9,17-dione + H2O in the cytosol. 3-Hydroxy-9,10-Secoandrosta-1,3,5(10)-Triene-9,17-Dione,Fmnh2:Oxygen Oxidoreductase (EC 1.14.14.12), encoded by scb:SCAB_14791.

molybdenum cofactor biosynthesis
- Molybdopterin + ATP ⇌ 5'-O-{[({[(5aR,8R,9aR)-2-amino-4-oxo-6-sulfanyl-7-sulfido-3,5,5a,8,9a,10-hexahydro-4H-pyrano[3,2-g]pteridin-8-yl]methoxy}phosphinato)oxy]phosphinato}adenosine + PPi in the cytosol. ATP:molybdopterin adenylyltransferase (EC 2.7.7.75), encoded by carg:RSJ17_17235 or ful:C4N20_12530.
- Molybdate + 5'-O-{[({[(5aR,8R,9aR)-2-amino-4-oxo-6-sulfanyl-7-sulfido-3,5,5a,8,9a,10-hexahydro-4H-pyrano[3,2-g]pteridin-8-yl]methoxy}phosphinato)oxy]phosphinato}adenosine + H+ ⇌ Mo-molybdopterin + H2O + AMP in the cytosol. Adenylyl-Molybdopterin:Molybdate Molybdate Transferase (Amp-Forming) (EC 2.10.1.1), encoded by aai:AARI_04680 or ful:C4N20_08035 or pds:CAY62_06185.

Fluorobenzoate degradation
- 5-Fluoromuconolactone + H2O ⇌ F- + 2 H+ + Maleylacetate in the cytosol. 5-fluoromuconolactone lactonohydrolase (EC 3.1.1.45), encoded by pla:Plav_2252 or dpg:DESPIGER_0862.
- 4-Fluoromuconolactone + H2O ⇌ 2 H+ + F- + Maleylacetate in the cytosol. 4-fluoromuconolactone lactonohydrolase (EC 3.1.1.45), encoded by pla:Plav_2252 or dpg:DESPIGER_0862.

Toluene degradation
- 2-Chloro-5-methyl-cis-dienelactone + H2O ⇌ 2-Chloro-5-methylmaleylacetate + H+ in the cytosol. Dienelactone Hydrolase (EC 3.1.1.45), encoded by pla:Plav_2252 or dpg:DESPIGER_0862.
- 3-Chloro-2-methylmaleylacetate + H+ → 3-Chloro-2-methyldienelactone + H2O in the cytosol. Dienelactone Hydrolase (EC 3.1.1.45), encoded by pla:Plav_2252 or dpg:DESPIGER_0862.

Inositol phosphate metabolism
- (+)-chiro-inositol + NAD ⇌ (2R,3R,4S,5S,6R)-2,3,4,5,6-pentahydroxycyclohexanone + NADH + H+ in the cytosol. D-Chiro-Inositol:Nad+ Oxidoreductase (EC 1.1.1.18, 1.1.1.369), encoded by ctet:BN906_00537.
- scyllo-Inositol + NADP ⇌ NADPH + H+ + 2-Inosose in the cytosol. scyllo-inositol:NADP+ oxidoreductase (EC 1.1.1.-, 1.1.1.371), encoded by ful:C4N20_15110.

Biosynthesis of unsaturated fatty acids
- 3-Oxostearoyl-CoA + NADPH + H+ ⇌ 3-Hydroxystearoyl-CoA + NADP in the cytosol. rxn07573 (EC 1.1.1.-), encoded by dwd:DSCW_59070 or ful:C4N20_16085.

Butirosin and neomycin biosynthesis
- NAD + FMNH2 ⇌ NADH + FMN + H+ in the cytosol. FMNH2:NAD+ oxidoreductase (EC 1.5.1.-, 1.5.1.29, 1.5.1.39), encoded by dho:Dia5BBH33_16730 or fpr:FP2_26480.
- NADPH + FMN + H+ ⇌ NADP + FMNH2 in the cytosol. FMN reductase (EC 1.5.1.-, 1.5.1.29, 1.5.1.38), encoded by dho:Dia5BBH33_16730 or sdp:NCTC12225_02658 or fpr:FP2_26480 or lao:AOX59_16365 or ful:C4N20_01635 or cfon:HZU75_16575.

Geraniol degradation
- 3-Hydroxy-3-(4-methylpent-3-en-1-yl)glutaryl-CoA ⇌ 7-Methyl-3-oxo-6-octenoyl-CoA + Acetate in the cytosol. 3-Hydroxy-3-(4-Methylpent-3-En-1-Yl)Glutaryl-Coa Acetate-Lyase (7-Methyl-3-Oxooct-6-Enoyl-Coa-Forming) (EC 4.1.3.26, 4.1.3.4), encoded by ful:C4N20_07665.

Lipoic acid metabolism
- Apoprotein + Octanoyl-ACP ⇌ Protein N6-(octanoyl)lysine + H+ + ACP in the cytosol. octanoyl-[acp]:protein N6-octanoyltransferase (EC 2.3.1.181), encoded by bdo:EL88_08185.

citrate lyase activation
- ATP + Dephospho-CoA ⇌ 2'-(5''-triphosphoribosyl)-3'-dephospho-CoA + Adenine in the cytosol. Atp:3'-Dephospho-Coa 5-Triphosphoribosyltransferase (EC 2.4.2.52, 2.7.8.25), encoded by auh:AWM75_07060 or ful:C4N20_02770.

Caprolactam degradation
- N-Cyclohexylformamide + H+ ⇌ Cyclohexyl isocyanide + H2O in the cytosol. N-cyclohexylformamide hydro-lyase (EC 4.2.1.103), encoded by suls:Sdiek1_0805.
- 2-Oxepanone + H2O → 6-Hydroxyhexanoate + H+ in the cytosol. epsilon-Caprolactone lactonohydrolase (EC 3.1.1.-, 3.1.1.17), encoded by lmoi:VV02_08280 or lmoi:VV02_16325 or kphy:AOZ06_24390.

D-Alanine metabolism
- L-Alanine ⇌ D-Alanine in the cytosol. ALAR (EC 5.1.1.1), encoded by ful:C4N20_02845 or ful:C4N20_14465 or frc:KX01_989.
- 2 D-Alanine + ATP → Ala-Ala + ADP + Phosphate + H+ in the cytosol. ALAALAr (EC 6.3.2.4), encoded by elm:ELI_4118 or ful:C4N20_06460.

Biosynthesis of vancomycin group antibiotics
- (S)-4-Hydroxymandelate + FMN ⇌ 4-Hydroxybenzoylformate + FMNH2 in the cytosol. rxn04482, encoded by fva:FV113G1_10750.

Xylene degradation
- NAD + CoA + Propanal ⇌ NADH + H+ + Propionyl-CoA in the cytosol. Propanal:Nad+ Oxidoreductase (Coa-Acylating) (EC 1.2.1.-, 1.2.1.87), encoded by ful:C4N20_01445.

Aminoacyl-tRNA biosynthesis
- Glu-tRNA(Gln) + H2O + ATP + L-Glutamine ⇌ Gln-tRNA(Gln) + ADP + Phosphate + L-Glutamate + H+ in the cytosol. Glu-Trna(Gln):L-Glutamine Amido-Ligase(Adp-Forming) (EC 6.3.5.7), encoded by ful:C4N20_10795 or ful:C4N20_10790 or ful:C4N20_10785.
- Asn-tRNA(Asn) + ADP + Phosphate + L-Glutamate + 2 H+ ⇌ Asp-tRNA(Asn) + H2O + ATP + L-Glutamine in the cytosol. Asp-tRNA(Asn):L-glutamine amido-ligase (ADP-forming) (EC 6.3.5.6), encoded by ful:C4N20_10795 or ful:C4N20_10790 or ful:C4N20_10785.

acetyl-CoA fermentation to butanoate II
- 3-Hydroxybutanoyl-CoA + NADP ⇌ NADPH + H+ + Acetoacetyl-CoA in the cytosol. (S)-3-Hydroxybutanoyl-CoA:NADP+ oxidoreductase (EC 1.1.1.157, 1.1.1.36), encoded by ful:C4N20_08365 or ful:C4N20_11785 or ful:C4N20_08875.

C5-Branched dibasic acid metabolism
- L-threo-3-Methylaspartate → Mesaconate + NH3 in the cytosol. L-threo-3-Methylaspartate ammonia-lyase (EC 4.3.1.2), encoded by ful:C4N20_01145.
- L-threo-3-Methylaspartate ⇌ L-Glutamate in the cytosol. L-threo-3-Methylaspartate carboxy-aminomethylmutase (EC 5.4.99.1), encoded by ful:C4N20_01150 or ful:C4N20_01160.

Limonene and pinene degradation
- (4S,7R)-4-Isopropenyl-7-methyl-2-oxo-oxepanone + H2O → (3S)-6-Hydroxy-3-isopropenyl-heptanoate + H+ in the cytosol. 4-isopropenyl-7-methyloxepan-2-one lactonohydrolase (EC 3.1.1.83), encoded by lmoi:VV02_08280 or lmoi:VV02_16325 or kphy:AOZ06_24390.
- Perillyl alcohol + NAD ⇌ Perillaldehyde + NADH + H+ in the cytosol. Perillyl-alcohol:NAD+ oxidoreductase (EC 1.1.1.144), encoded by ag:AAC25032.

Phenylpropanoid biosynthesis
- 5-Hydroxyferuloyl-CoA + S-Adenosyl-L-methionine ⇌ Sinapoyl-CoA + S-Adenosyl-homocysteine + H+ in the cytosol. S-Adenosyl-L-Methionine:Caffeoyl-Coa 3-O-Methyltransferase (EC 2.1.1.104), encoded by fnu:FN0314.
- beta-D-Glucosyl-2-coumarinate + H2O ⇌ 2-Coumarinate + beta-D-Glucose in the cytosol. Beta-D-Glucosyl-2-Coumarinate Glucohydrolase (EC 3.2.1.21), encoded by now:GBF35_11770.

Arachidonic acid metabolism
- 15(S)-HPETE + 2 GSH → 15(S)-HETE + H2O + Oxidized glutathione in the cytosol. Glutathione: 15-HPETE oxidoreductase (EC 1.11.1.9), encoded by faa:HMPREF0389_01233 or ful:C4N20_07245.
- 5(S)-HPETE + 2 GSH → 5-HETE + H2O + Oxidized glutathione in the cytosol. Glutathione: 5-HPETE oxidoreductase (EC 1.11.1.9), encoded by faa:HMPREF0389_01233 or ful:C4N20_07245.

N-Glycan biosynthesis
- Dolichyl phosphate + H+ + GDP-mannose ⇌ Dolichyl phosphate D-mannose + GDP in the cytosol. GDPmannose:dolichyl-phosphate O-beta-D-mannosyltransferase (EC 2.4.1.83), encoded by metg:HT051_03590 or pjd:Pjdr2_5488 or pact:CA264_12670 or mjh:JH146_0051.

Kdo transfer to lipid IVA III (Chlamydia)
- CMP-KDO + kdo2-lipid iva ⇌ Kdo3-lipid IVA + CMP + H+ in the cytosol. Cmp-3-Deoxy-D-Manno-Oct-2-Ulosonate:(Kdo)2-Lipid Iva 3-Deoxy-D-Manno-Oct-2-Ulosonate Transferase [(2->8) Glycosidic Bond-Forming] (EC 2.4.99.14), encoded by hor:Hore_18890 or goy:GLS_c20980 or hhl:Halha_2401.

beta-Alanine metabolism
- H+ + Malonyl-CoA → CO2 + Acetyl-CoA in the cytosol. Malonyl-CoA Decarboxylase (EC 4.1.1.9), encoded by sme:SMa0151.
- Acrylyl-CoA + FADH2 → FAD + Propionyl-CoA in the cytosol. Propanoyl-Coa:(Acceptor) 2,3-Oxidoreductase (EC 1.3.99.3), encoded by psyt:DSAG12_01122.

Biosynthesis of ansamycins
- Aminofructose 6-phosphate + ribose-5-phosphate ⇌ Iminoerythrose 4-phosphate + Sedoheptulose7-phosphate in the cytosol. 1-deoxy-1-imino-D-erythrose 4-phosphate synthase (EC 2.2.1.1), encoded by ful:C4N20_05050 or apv:Apar_0129 or ful:C4N20_05045.

beta-alanine biosynthesis II
- ATP + CoA + Propionate → PPi + AMP + H+ + Propionyl-CoA in the cytosol. Propionate--Coa Ligase (EC 6.2.1.1, 6.2.1.17), encoded by msv:Mesil_1587.

superpathway of (Kdo)2-lipid A biosynthesis
- D-Ribulose5-phosphate ⇌ D-Arabinose5-phosphate in the cytosol. D-Arabinose-5-Phosphate Aldose-Ketose-Isomerase (EC 5.3.1.13), encoded by ful:C4N20_07735.

Metabolism of xenobiotics by cytochrome P450
- Chloral hydrate + NADH + H+ ⇌ Trichloroethanol + H2O + NAD in the cytosol. Trichloroethanol:NAD+ oxidoreductase (EC 1.1.1.1), encoded by ajo:RZ95_07805.

Retinol metabolism
- Retinol + NAD ⇌ Retinal + NADH + H+ in the cytosol. Retinol Dehydrogenase (EC 1.1.1.1, 1.1.1.105), encoded by ajo:RZ95_07805.

Glycosphingolipid biosynthesis - ganglio series
- GM2 + H2O ⇌ N-Acetyl-beta-D-galactosamine + GM3 in the cytosol. N-Acetyl-D-galactosaminyl-(N-acetylneuraminyl)-D-galactosyl-D- glucosylceramide N-acetylhexosaminohydrolase (EC 3.2.1.52), encoded by erm:EYR00_13265.

Carbon fixation pathways in prokaryotes
- NADP + Propionyl-CoA ⇌ NADPH + H+ + Acrylyl-CoA in the cytosol. Propanoyl-Coa:Nadp+ 2-Oxidoreductase, Nucleus (EC 1.3.1.-, 1.3.1.84), encoded by ipo:Ilyop_2913.

Biosynthesis of type II polyketide products
- Plicamycin → 4'-keto-mithramycin + 2 H+ in the cytosol. R09354, encoded by ag:CAK50787.

iron reduction and absorption
- 2 Fe2+ [extracellular] → 2 Fe2+ [cytosol]. RXN-9458.ce, no gene assigned.

glycolate degradation II
- H+ + 6 Glycolate → 4 H2O + 2 CO2 + Acetate + 2 Succinate in the cytosol. RXN-1744, no gene assigned.

thiazole component of thiamine diphosphate biosynthesis IV
- NAD + Glycine + H2S → 2-carboxylate-4-methyl-5-beta-(ethyl adenosine 5-diphosphate) thiazole + 3 H2O + H+ + Nicotinamide in the cytosol. rxn45535_c (EC 2.4.2.59), no gene assigned.

thiazole biosynthesis III (eukaryotes)
- H2O + 2-carboxylate-4-methyl-5-beta-(ethyl adenosine 5-diphosphate) thiazole → CO2 + AMP + H+ + 4-Methyl-5--2-phosphoethyl-thiazole in the cytosol. Rxnqt-4301.C, no gene assigned.

superpathway of fatty acid biosynthesis initiation (E. coli)
- Malonyl-acyl-carrierprotein- → CO2 + Acetyl-ACP in the cytosol. Malonyl-[Acyl-Carrier-Protein] Carboxy-Lyase (EC 2.3.1.-, 2.3.1.41, 4.1.1.-), no gene assigned.